One subsystem of Microcystis_aeruginosa_PCC_9806_net_KBase_model (jackmeersman/ComputationalBiologyResearch), a genome-scale metabolic model of Microcystis aeruginosa PCC 9806: 16 reactions and 22 genes.
The model file names no subsystems; reactions are grouped by the subsystem or pathway that their identifiers have in BiGG, VMH, KEGG or MetaCyc, so a group may be only a fragment of its pathway.

1. Tetrahydrobiopterin:NADP+ oxidoreductase, EC 1.1.1.153
   NADP + Tetrahydrobiopterin <-> NADPH + H+ + 6-Lactoyl-5,6,7,8-tetrahydropterin  (cytosol_0)
   Genes: ((kb|g.24953.CDS.2057)) or ((kb|g.24953.CDS.2057))

2. 6-Lactoyl-5,6,7,8-tetrahydropterin:NADP+ 2'-oxidoreductase, EC 1.1.1.153, 1.1.1.220
   NADP + 6-Lactoyl-5,6,7,8-tetrahydropterin <-> NADPH + H+ + 6-Pyruvoyltetrahydropterin  (cytosol_0)
   Genes: ((kb|g.24953.CDS.2057)) or ((kb|g.24953.CDS.2057))

3. 2 amino 4 hydroxy 6 erythro 1 2 3 trihydroxypropyl dihydropteridine triphosphate lyase, EC 4.2.3.12
   7,8-Dihydroneopterin 3'-triphosphate <-> Triphosphate + 6-Pyruvoyltetrahydropterin  (cytosol_0)
   Genes: kb|g.24953.CDS.2950

4. chorismate:L-glutamine aminotransferase, EC 2.6.1.85
   L-Glutamine + Chorismate <-> L-Glutamate + ADC  (cytosol_0)
   Genes: ((kb|g.24953.CDS.1177)) or ((kb|g.24953.CDS.1177)) or ((kb|g.24953.CDS.4004))

5. 7,8-dihydropteroate:L-glutamate ligase (ADP-forming), EC 6.3.2.12, 6.3.2.17
   ATP + L-Glutamate + Dihydropteroate -> ADP + Phosphate + H+ + Dihydrofolate  (cytosol_0)
   Genes: (kb|g.24953.CDS.3484) and (kb|g.24953.CDS.3484)

6. Tetrahydrofolate:L-glutamate gamma-ligase (ADP-forming), EC 6.3.2.17
   ATP + L-Glutamate + Tetrahydrofolate -> ADP + Phosphate + H+ + THF-L-glutamate  (cytosol_0)
   Genes: (kb|g.24953.CDS.3484) and (kb|g.24953.CDS.3484)

7. 4-amino-4-deoxychorismate pyruvate-lyase, EC 4.1.3.38
   ADC -> Pyruvate + H+ + ABEE  (cytosol_0)
   Genes: kb|g.24953.CDS.3714

8. 2 amino 4 hydroxy 6 hydroxymethyl 7 8 dihydropteridine diphosphate 4 aminobenzoate 2 amino 4 hydroxydihydropteridine 6 methenyltransferase, EC 2.5.1.15
   ABEE + 2-Amino-4-hydroxy-6-hydroxymethyl-7-8-dihydropteridinediphosphate -> PPi + H+ + Dihydropteroate  (cytosol_0)
   Genes: kb|g.24953.CDS.1893

9. 2 amino 4 hydroxy 6 hydroxymethyl 7 8 dihydropteridine 4 aminobenzoate 2 amino 4 hydroxydihydropteridine 6 methenyltransferase, EC 2.5.1.15
   ABEE + 6-hydroxymethyl dihydropterin <-> H2O + Dihydropteroate  (cytosol_0)
   Genes: kb|g.24953.CDS.1893

10. GTP 8 9 hydrolase, EC 3.5.4.16
   H2O + GTP -> Formamidopyrimidine nucleoside triphosphate  (cytosol_0)
   Genes: kb|g.24953.CDS.2117 or kb|g.24953.CDS.2340

11. formamidopyrimidine nucleoside triphosphate amidohydrolase, EC 3.5.4.16
   H2O + Formamidopyrimidine nucleoside triphosphate <-> Formate + H+ + 2,5-Diaminopyrimidine nucleoside triphosphate  (cytosol_0)
   Genes: kb|g.24953.CDS.2340 or kb|g.24953.CDS.2117

12. 2 5 Diaminopyrimidine nucleoside triphosphate mutase, EC 3.5.4.16
   2,5-Diaminopyrimidine nucleoside triphosphate <-> 2,5-Diamino-6-(5'-triphosphoryl-3',4'-trihydroxy-2'-oxopentyl)- amino-4-oxopyrimidine  (cytosol_0)
   Genes: kb|g.24953.CDS.2117 or kb|g.24953.CDS.2340

13. 2 Amino 4 hydroxy 6 erythro 1 2 3 trihydroxypropyl dihydropteridine triphosphate hydrolase, EC 3.5.4.16
   2,5-Diamino-6-(5'-triphosphoryl-3',4'-trihydroxy-2'-oxopentyl)- amino-4-oxopyrimidine -> H2O + 7,8-Dihydroneopterin 3'-triphosphate  (cytosol_0)
   Genes: kb|g.24953.CDS.2117 or kb|g.24953.CDS.2340

14. 2 Amino 4 hydroxy 6 erythro 1 2 3 trihydroxypropyl dihydropteridine triphosphate phosphohydrolase alkaline optimum, EC 3.1.3.1
   3 H2O + 7,8-Dihydroneopterin 3'-triphosphate -> 3 Phosphate + 3 H+ + Dihydroneopterin  (cytosol_0)
   Genes: kb|g.24953.CDS.4085 or kb|g.24953.CDS.3228 or kb|g.24953.CDS.4373 or kb|g.24953.CDS.1014 or kb|g.24953.CDS.3234 or kb|g.24953.CDS.1007 or kb|g.24953.CDS.1997 or kb|g.24953.CDS.776 or kb|g.24953.CDS.901 or kb|g.24953.CDS.314 or kb|g.24953.CDS.4001

15. 2 amino 4 hydroxy 6 D erythro 1 2 3 trihydroxypropyl 7 8 dihydropteridine glycolaldehyde lyase, EC 4.1.2.25
   Dihydroneopterin <-> Glycolaldehyde + 6-hydroxymethyl dihydropterin  (cytosol_0)
   Genes: kb|g.24953.CDS.2798

16. ATP 2 amino 4 hydroxy 6 hydroxymethyl 7 8 dihydropteridine 6 pyrophosphotransferase, EC 2.7.6.3
   ATP + 6-hydroxymethyl dihydropterin <-> AMP + H+ + 2-Amino-4-hydroxy-6-hydroxymethyl-7-8-dihydropteridinediphosphate  (cytosol_0)
   Genes: kb|g.24953.CDS.2035

Subsystem: Folate biosynthesis